Alternate Carbon and Nitrogen source, Amines and Polyamines Metabolism in an organism or community that the file does not name
Subsystem of SRR9222289.asm1 (Gibbons-Lab/2021_microbiome_course_data), a genome-scale metabolic model of an organism or community that the file does not name. It holds 6 reactions and 2 genes.
The model file names no subsystems; reactions are grouped by the subsystem or pathway that their identifiers have in BiGG, VMH, KEGG or MetaCyc, so a group may be only a fragment of its pathway.

reaction | equation | compartment | EC | gene rule | PMID
BETALDHy: Betaine-aldehyde dehydrogenase | Betaine aldehyde + H2O + Nicotinamide adenine dinucleotide phosphate -> Glycine betaine + 2 H+ + Nicotinamide adenine dinucleotide phosphate - reduced | cytosol | 1.2.1.8 | k141_104_115 | -
CHOLSH: CHOLINE-SULFATASE-RXN | Choline sulfate + H2O -> Choline + H+ + Sulfate | cytosol | 3.1.6.6 | k141_113_32 | -
CRNDH: Carnitine 3 dehydrogenase | L-Carnitine + Nicotinamide adenine dinucleotide -> 3 dehydrocarnitine + H+ + Nicotinamide adenine dinucleotide - reduced | cytosol | - | - | -
OCOAT4: 3 oxoacid CoA transferase  Succinyl CoA dehydrocarnitine | 3 dehydrocarnitine + Succinyl-CoA -> 3 dehydrocarnitine coenzyme A + Succinate | cytosol | - | - | -
GLYBACT1r: Glycine betaine CoA C acetyltransferase | Coenzyme A + 3 dehydrocarnitine coenzyme A <-> Acetyl-CoA + Glycine betaine coenzyme A | cytosol | - | - | -
GLYBCOAT: Glycine betaine CoA thioesterase | Glycine betaine coenzyme A + H2O -> Coenzyme A + Glycine betaine + H+ | cytosol | - | - | -